One subsystem of SRR9275336.asm1 (Gibbons-Lab/2021_microbiome_course_data), a genome-scale metabolic model of an organism or community that the file does not name: 40 reactions and 24 genes.
The model file names no subsystems; reactions are grouped by the subsystem or pathway that their identifiers have in BiGG, VMH, KEGG or MetaCyc, so a group may be only a fragment of its pathway.

- (S)-2-Acetolactate -> 2-Oxo-3-hydroxyisovalerate in the cytosol. 2-Acetolactate methylmutase, encoded by k141_49_97.
- (R)-2,3-Dihydroxy-3-methylbutanoate + NADP+ <-> 2-Oxo-3-hydroxyisovalerate + H+ + NADPH in the cytosol. (R)-2,3-Dihydroxy-3-methylbutanoate:NADP+ oxidoreductase, encoded by k141_49_97.
- 2 methylbutyraldehyde + H2O + NAD+ <-> 2 methyl butanoic acid + 2 H+ + NADH in the cytosol. 2 methylbutanal dehydrogenase acid forming, no gene assigned.
- (S)-2-Acetolactate + Thiamine diphosphate <-> Hydroxy ethyl Thiamin diphosphate + Pyruvate in the cytosol. Acetolactate synthase (EC 2.2.1.6), encoded by k141_77_39.
- O-Acetyl-L-serine + Reduced thioredoxin + Thiosulfate -> Acetate + L-Cysteine + Sulfite + Oxidized thioredoxin + H+ in the cytosol. O3-Acetyl-L-serine acetate-lyase (adding hydrogen sulfide), encoded by k141_66_15.
- 2-Oxoglutarate + L-Cysteine -> L-Glutamate + Mercaptopyruvate in the cytosol. Aspartate transaminase, encoded by k141_84_7.
- Ala L glu L + H2O <-> L-Alanine + L-Glutamate in the cytosol. Aminopeptidase, encoded by k141_52_147.
- L-Alanine + H2O + NAD+ -> H+ + NADH + Ammonium + Pyruvate in the cytosol. L-alanine dehydrogenase (EC 1.4.1.1), encoded by k141_81_62. Rhea 18405, 18406; KEGG R00396; MetaNetX MNXR95687.
- Ala L asp L + H2O <-> L-Alanine + L-Aspartate in the cytosol. Aminopeptidase, encoded by k141_52_147.
- H2O + H+ + Met L ala L C8H16N2O3S <-> L-Alanine + L-Methionine in the cytosol. Aminopeptidase, encoded by k141_52_147.
- Gly asp L + H2O <-> L-Aspartate + Glycine in the cytosol. Aminopeptidase, encoded by k141_52_147.
- L-Aspartate + ATP + L-Citrulline -> AMP + N(omega)-(L-Arginino)succinate + Diphosphate + H+ in the cytosol. Argininosuccinate synthase, reversible, encoded by k141_66_113.
- Gly asn L + H2O <-> L-Asparagine + Glycine in the cytosol. Aminopeptidase, encoded by k141_52_147.
- Gly glu L + H2O <-> L-Glutamate + Glycine in the cytosol. Aminopeptidase, encoded by k141_52_147.
- N2-Acetyl-L-ornithine + L-Glutamate <-> N-Acetyl-L-glutamate + Ornithine in the cytosol. Ornithine transacetylase (EC 2.3.1.35), encoded by k141_66_108. Rhea 15349, 15350; KEGG R02282; MetaNetX MNXR102221.
- Carbamoyl phosphate + Ornithine <-> L-Citrulline + H+ + Phosphate in the cytosol. Ornithine carbamoyltransferase, encoded by k141_66_111.
- Gly pro L C7H12N2O3 + H2O -> Glycine + H+ + L-Proline in the cytosol. Aminopeptidase, encoded by k141_52_147.
- H2O + Proline-histidine-glutamine tripeptide -> L-Glutamate + L-Histidine + L-Proline in the cytosol. Aminopeptidase, encoded by k141_52_147.
- H2O + Serine-glutamine-glycine tripeptide -> L-Glutamate + Glycine + L-Serine in the cytosol. Aminopeptidase, encoded by k141_52_147.
- 2 ATP + L-Glutamine + H2O + Bicarbonate -> 2 ADP + Carbamoyl phosphate + L-Glutamate + 2 H+ + Phosphate in the cytosol. Carbamoyl-phosphate synthase (glutamine-hydrolysing), encoded by k141_95_62 and k141_95_63.
- 5-O-(1-Carboxyvinyl)-3-phosphoshikimate -> Chorismate + Phosphate in the cytosol. Chorismate synthase, encoded by k141_81_83.
- O-Acetyl-L-serine + L-Homocysteine -> Acetate + L-Cystathionine + H+ in the cytosol. Cystathionine gamma-lyase, encoded by k141_66_16.
- 2-Dehydro-3-deoxy-D-arabino-heptonate 7-phosphate -> 3-Dehydroquinate + Phosphate in the cytosol. 3-dehydroquinate synthase, encoded by k141_81_82.
- ATP + L-Homoserine -> ADP + O-Phospho-L-homoserine + H+ in the cytosol. Homoserine kinase, encoded by k141_79_10.
- 3-Carboxy-2-hydroxy-4-methylpentanoate + NAD+ -> (2S)-2-isopropyl-3-oxosuccinate + H+ + NADH in the cytosol. 3-isopropylmalate dehydrogenase, encoded by k141_29_21.
- (2S)-2-isopropyl-3-oxosuccinate + H+ -> 4-Methyl-2-oxopentanoate + CO2 in the cytosol. (2S)-2-isopropyl-3-oxosuccinate decarboxylation (spontaneous), no gene assigned.
- L-Histidinol + NAD+ -> H+ + L-Histidinal + NADH in the cytosol. L-Histidinol NAD oxidoreductase, encoded by k141_52_197.
- H2O + L-Histidinal + NAD+ -> 2 H+ + L-Histidine + NADH in the cytosol. L-Histidinal NAD oxidoreductase, encoded by k141_52_197.
- S-Adenosyl-L-homocysteine + H+ + 5 Methyltetrahydropteroyltri L glutamate C25H36N8O12 <-> S-Adenosyl-L-methionine + Tetrahydropteroyltri L glutamate C24H34N8O12 in the cytosol. 5-methyltetrahydropteroyltriglutamate methyltransferase, encoded by k141_82_46.
- Glyceraldehyde 3-phosphate + L-Glutamine + Alpha-D-Ribose 5-phosphate -> L-Glutamate + 3 H2O + H+ + Phosphate + Pyridoxal 5'-phosphate in the cytosol. Pyridoxal-5-phosphate synthase, encoded by k141_66_27 and k141_66_28. MetaNetX MNXR103011.
- Glyceraldehyde 3-phosphate + L-Glutamine + D-Ribulose 5-phosphate -> L-Glutamate + 3 H2O + H+ + Phosphate + Pyridoxal 5'-phosphate in the cytosol. Pyridoxal-5-phosphate synthase, encoded by k141_66_27.
- H2O + 1-(5-Phosphoribosyl)-ATP -> Diphosphate + 1-(5-Phosphoribosyl)-AMP + H+ in the cytosol. Phosphoribosyl-ATP pyrophosphatase, encoded by k141_86_35.
- 2-Methylbutanoyl-CoA + Phosphate -> 2 methylbutanoyl p + CoA in the cytosol. 2 oxobutanoyl coa phosphotransacetylation, encoded by k141_41_14.
- 2 methylbutanoyl p + ADP -> 2 methyl butanoic acid + ATP in the cytosol. 2 methylbutanoyl p acyl kinase, encoded by k141_41_15.
- Isovaleryl-CoA + Phosphate -> CoA + Isovaleryl phosphate in the cytosol. Isovaleryl coa phosphotransacetylation, encoded by k141_41_14.
- ADP + Isovaleryl phosphate -> 3 methylbutanoic acid + ATP in the cytosol. Isovaleryl p acyl kinase, encoded by k141_41_15.
- Isobutyryl-CoA + Phosphate -> CoA + Isobutyryl phosphate in the cytosol. Isobutyryl phosphotransacetylase, encoded by k141_41_14.
- ADP + Isobutyryl phosphate -> 2 methylpropanoic acid + ATP in the cytosol. Isobutyryl p acyl kinase, encoded by k141_41_15.
- 2 methylpropanoic acid [cytosol] + H+ [cytosol] <-> 2 methylpropanoic acid [extracellular space] + H+ [extracellular space]. 2 methylpropanoic acid transport H symport, no gene assigned.
- H2O + L-Threonine O-3-phosphate <-> Phosphate + L-Threonine in the cytosol. Phospho-threonine phosphatase, encoded by k141_20_27.

Genes: k141_49_97, k141_41_15, k141_77_39, k141_66_15, k141_81_62, k141_52_147, k141_66_113, k141_84_7, k141_95_62, k141_95_63, k141_81_83, k141_66_16, k141_81_82, k141_79_10, k141_29_21, k141_52_197, k141_82_46, k141_66_111, k141_66_108, k141_66_27, k141_66_28, k141_86_35, k141_41_14, k141_20_27

Subsystem: Amino Acid Metabolism